AGORA2 Escherichia coli 2762100: Zeatin biosynthesis
Organism: Escherichia coli 2762100
3 reactions and 3 genes.

1. 2-Isopentenyl-diphosphate:ATP delta2-isopentenyltransferase (2IPDPIPT)
   ATP + Dimethylallyl diphosphate + H+ <=> Isopentenyladenosine-5-triphosphate + Diphosphate  (cytosol)
   Genes: WP_001735770.1 or EC2762100_RS07430

2. O-Acetyl-L-serine acetate-lyase (adding N6-substituted adenine) (ASAL)
   O-Acetyl-L-serine + trans-Zeatin <=> Acetate + H+ + Lupinate  (cytosol)
   Genes: WP_001735591.1

3. 2-Isopentenyl-diphosphate:ADP delta2-isopentenyltransferase (IPDPIPT)
   ADP + Dimethylallyl diphosphate + H+ <=> Isopnetenyladenosine-5-diphosphate + Diphosphate  (cytosol)
   Genes: EC2762100_RS07430 or WP_001735770.1

Genes: WP_001735770.1, EC2762100_RS07430, WP_001735591.1